PHAs Metabolism in an organism or community that the file does not name
Subsystem of SRR9274990.asm1 (Gibbons-Lab/2021_microbiome_course_data), a genome-scale metabolic model of an organism or community that the file does not name. It holds 73 reactions and 1 gene.
The model file names no subsystems; reactions are grouped by the subsystem or pathway that their identifiers have in BiGG, VMH, KEGG or MetaCyc, so a group may be only a fragment of its pathway.

1. 3R  3 Hydroxyacyl CoANADP oxidoreductase
   3 oxo 4Z decenoyl CoA + H+ + NADPH ⇌ 3 Hydroxy 4Z decenoyl CoA + NADP+  (cytosol)

2. 3 hydroxyacyl Coa dehydratase   R  3 hydroxy  4Z  decenyl CoA
   3 Hydroxy 4Z decenoyl CoA ⇌ 2 trans 4 cis decadienoyl CoA + H2O  (cytosol)

3. R hydroxy phenyl acyl CoA thioesterase  C101
   3 Hydroxy 4Z decenoyl CoA + H2O → 3 Hydroxy 4Z decenic acid + CoA + H+  (cytosol)
   Genes: k141_11_17

4. R 3 Hydroxyacid Acyl CoA Synthetase  C101
   3 Hydroxy 4Z decenic acid + ATP + CoA → 3 Hydroxy 4Z decenoyl CoA + AMP + Diphosphate  (cytosol)

5. R  Hydroxyacyl CoANADP oxidoreductase
   3 oxo 5Z tetradecenyl CoA + H+ + NADPH ⇌ 3 hydroxy 5Z tetradecenyl CoA + NADP+  (cytosol)

6. 3 hydroxyacyl Coa dehydratase   3R  3 hydroxy  5Z  tetradecenyl CoA
   3 hydroxy 5Z tetradecenyl CoA ⇌ H2O + Trans cis tetradeca 2 5 dienoyl CoA  (cytosol)

7. R hydroxy acyl CoA thioesterase  C141
   3 hydroxy 5Z tetradecenyl CoA + H2O → 3 hydroxy 5Z tetradecenic acid + CoA + H+  (cytosol)
   Genes: k141_11_17

8. R 3 Hydroxyacid Acyl CoA Synthetase  C141
   3 hydroxy 5Z tetradecenic acid + ATP + CoA → 3 hydroxy 5Z tetradecenyl CoA + AMP + Diphosphate  (cytosol)

9. 3R  3 Hydroxyacyl CoANADP oxidoreductase
   3 oxoheptanoyl CoA + H+ + NADPH ⇌ 3 Hydroxyheptanoyl CoA + NADP+  (cytosol)

10. 3 hydroxyacyl Coa dehydratase   3R  3 hydroxyheptanoyl CoA
   3 Hydroxyheptanoyl CoA ⇌ H2O + Hep 2 enoyl CoA  (cytosol)

11. R hydroxy acyl CoA thioesterase  C70
   3 Hydroxyheptanoyl CoA + H2O → 3 hydroxyheptanoic acid + CoA + H+  (cytosol)
   Genes: k141_11_17

12. R 3 Hydroxyacid Acyl CoA Synthetase  C70
   3 hydroxyheptanoic acid + ATP + CoA → 3 Hydroxyheptanoyl CoA + AMP + Diphosphate  (cytosol)

13. 3R  3 Hydroxyacyl CoANADP oxidoreductase
   3 Oxononanoyl CoA + H+ + NADPH ⇌ 3 Hydroxynonanoyl CoA + NADP+  (cytosol)

14. 3 hydroxyacyl Coa dehydratase   3R  3 hydroxynonanoyl CoA
   3 Hydroxynonanoyl CoA ⇌ H2O + Nona 2 enoyl CoA  (cytosol)

15. R hydroxy acyl CoA thioesterase  C90
   3 Hydroxynonanoyl CoA + H2O → 3 hydroxynonanoic acid + CoA + H+  (cytosol)
   Genes: k141_11_17

16. R 3 Hydroxyacid Acyl CoA Synthetase  C90
   3 hydroxynonanoic acid + ATP + CoA → 3 Hydroxynonanoyl CoA + AMP + Diphosphate  (cytosol)

17. R  Hydroxyacyl CoANADP oxidoreductase
   3 Oxophenyldecanoyl CoA + H+ + NADPH ⇌ 3 Hydroxyphenyldecanoyl CoA + NADP+  (cytosol)

18. 3 hydroxyacyl Coa dehydratase   3R  3 hydroxyphenyldecanoyl CoA
   3 Hydroxyphenyldecanoyl CoA ⇌ H2O + Phenyl deca 2 enoyl CoA  (cytosol)

19. R hydroxy phenyl acyl CoA thioesterase  Phenyl C100
   3 Hydroxyphenyldecanoyl CoA + H2O → 3 Hydroxy 10 phenyldecanoic acid + CoA + H+  (cytosol)
   Genes: k141_11_17

20. R 3 Hydroxyacid Acyl CoA Synthetase  Phenyl C100
   3 Hydroxy 10 phenyldecanoic acid + ATP + CoA → 3 Hydroxyphenyldecanoyl CoA + AMP + Diphosphate  (cytosol)

21. R  Hydroxyacyl CoANADP oxidoreductase
   3 Oxophenylbutanoyl CoA + H+ + NADPH ⇌ 3 Hydroxyphenylbutanoyl CoA + NADP+  (cytosol)

22. 3 hydroxyacyl Coa dehydratase   3R  3 hydroxyphenylbutanoyl CoA
   3 Hydroxyphenylbutanoyl CoA ⇌ H2O + 4 Phenyl but 2 enoyl CoA  (cytosol)

23. R hydroxy phenyl acyl CoA thioesterase  Phenyl C40
   3 Hydroxyphenylbutanoyl CoA + H2O → 3 Hydroxyphenylbutanoic acid + CoA + H+  (cytosol)
   Genes: k141_11_17

24. R 3 Hydroxyacid Acyl CoA Synthetase  Phenyl C40
   3 Hydroxyphenylbutanoic acid + ATP + CoA → 3 Hydroxyphenylbutanoyl CoA + AMP + Diphosphate  (cytosol)

25. R  Hydroxyacyl CoANADP oxidoreductase
   3 Oxophenylpentanoyl CoA + H+ + NADPH ⇌ 3 Hydroxyphenylpentanoyl CoA + NADP+  (cytosol)

26. 3 hydroxyacyl Coa dehydratase   3R  3 hydroxyphenylpentanoyl CoA
   3 Hydroxyphenylpentanoyl CoA ⇌ H2O + Phenyl pent 2 enoyl CoA  (cytosol)

27. R hydroxy phenyl acyl CoA thioesterase  Phenyl C50
   3 Hydroxyphenylpentanoyl CoA + H2O → 3 Hydroxy 5 phenylpentanoic acic + CoA + H+  (cytosol)
   Genes: k141_11_17

28. R 3 Hydroxyacid Acyl CoA Synthetase  Phenyl C50
   3 Hydroxy 5 phenylpentanoic acic + ATP + CoA → 3 Hydroxyphenylpentanoyl CoA + AMP + Diphosphate  (cytosol)

29. R  Hydroxyacyl CoANADP oxidoreductase
   3 Oxophenylhexanoyl CoA + H+ + NADPH ⇌ 3 Hydroxyphenylhexanoyl CoA + NADP+  (cytosol)

30. 3 hydroxyacyl Coa dehydratase   3R  3 hydroxyphenylhexanoyl CoA
   3 Hydroxyphenylhexanoyl CoA ⇌ H2O + Phenyl hexa 2 enoyl CoA  (cytosol)

31. R hydroxy phenyl acyl CoA thioesterase  Phenyl C60
   3 Hydroxyphenylhexanoyl CoA + H2O → 3 Hydroxy 6 phenylhexanoic acid + CoA + H+  (cytosol)
   Genes: k141_11_17

32. R 3 Hydroxyacid Acyl CoA Synthetase  Phenyl C60
   3 Hydroxy 6 phenylhexanoic acid + ATP + CoA → 3 Hydroxyphenylhexanoyl CoA + AMP + Diphosphate  (cytosol)

33. R  Hydroxyacyl CoANADP oxidoreductase
   3 Oxophenylheptanoyl CoA + H+ + NADPH ⇌ 3 Hydroxyphenylheptanoyl CoA + NADP+  (cytosol)

34. 3 hydroxyacyl Coa dehydratase   3R  3 hydroxyphenylheptanoyl CoA
   3 Hydroxyphenylheptanoyl CoA ⇌ H2O + Phenyl hepta 2 enoyl CoA  (cytosol)

35. R hydroxy phenyl acyl CoA thioesterase  Phenyl C70
   3 Hydroxyphenylheptanoyl CoA + H2O → 3 Hydroxy 7 phenylheptanoic acid + CoA + H+  (cytosol)
   Genes: k141_11_17

36. R 3 Hydroxyacid Acyl CoA Synthetase  Phenyl C70
   3 Hydroxy 7 phenylheptanoic acid + ATP + CoA → 3 Hydroxyphenylheptanoyl CoA + AMP + Diphosphate  (cytosol)

37. R  Hydroxyacyl CoANADP oxidoreductase
   3 Oxophenyloctanoyl CoA + H+ + NADPH ⇌ 3 Hydroxyphenyloctanoyl CoA + NADP+  (cytosol)

38. 3 hydroxyacyl Coa dehydratase   3R  3 hydroxyphenyloctanoyl CoA
   3 Hydroxyphenyloctanoyl CoA ⇌ H2O + Phenyl octa 2 enoyl CoA  (cytosol)

39. R hydroxy phenyl acyl CoA thioesterase  Phenyl C80
   3 Hydroxyphenyloctanoyl CoA + H2O → 3 Hydroxy 8 phenyloctanoic acid + CoA + H+  (cytosol)
   Genes: k141_11_17

40. R 3 Hydroxyacid Acyl CoA Synthetase  Phenyl C80
   3 Hydroxy 8 phenyloctanoic acid + ATP + CoA → 3 Hydroxyphenyloctanoyl CoA + AMP + Diphosphate  (cytosol)

41. R  Hydroxyacyl CoANADP oxidoreductase
   3 Oxophenylnonanoyl CoA + H+ + NADPH ⇌ 3 Hydroxyphenylnonanoyl CoA + NADP+  (cytosol)

42. 3 hydroxyacyl Coa dehydratase   3R  3 hydroxyphenylnonanoyl CoA
   3 Hydroxyphenylnonanoyl CoA ⇌ H2O + Phenyl nona 2 enoyl CoA  (cytosol)

43. R hydroxy phenyl acyl CoA thioesterase  Phenyl C90
   3 Hydroxyphenylnonanoyl CoA + H2O → 3 Hydroxy 9 phenylnonanoic acid + CoA + H+  (cytosol)
   Genes: k141_11_17

44. R 3 Hydroxyacid Acyl CoA Synthetase  Phenyl C90
   3 Hydroxy 9 phenylnonanoic acid + ATP + CoA → 3 Hydroxyphenylnonanoyl CoA + AMP + Diphosphate  (cytosol)

45. R  Hydroxyacyl CoANADP oxidoreductase
   3 Oxo 6 acetylthiohexanoyl CoA + H+ + NADPH ⇌ 3 Hydroxy 6 acetylthiohexanoyl CoA + NADP+  (cytosol)

46. 3 hydroxyacyl Coa dehydratase   3R  3 hydroxy 6 acetylthiohexanoyl CoA
   3 Hydroxy 6 acetylthiohexanoyl CoA ⇌ 6 acetylthiohex 2 enoyl CoA + H2O  (cytosol)

47. R hydroxy acetylthio acyl CoA thioesterase  Acetylthio C60
   3 Hydroxy 6 acetylthiohexanoyl CoA + H2O → 3 Hydroxy 6acetylthiohexanoic acid + CoA + H+  (cytosol)
   Genes: k141_11_17

48. R 3 Hydroxyacid Acyl CoA Synthetase  Acetylthio C60
   3 Hydroxy 6acetylthiohexanoic acid + ATP + CoA → 3 Hydroxy 6 acetylthiohexanoyl CoA + AMP + Diphosphate  (cytosol)

49. R 3 Hydroxyacid Acyl CoA Synthetase  C100
   3 hydroxydecanoic acid + ATP + CoA → (R)-Hydroxydecanoyl-CoA + AMP + Diphosphate  (cytosol)

50. R hydroxy acyl CoA thioesterase  C100
   (R)-Hydroxydecanoyl-CoA + H2O → 3 hydroxydecanoic acid + CoA + H+  (cytosol)
   Genes: k141_11_17

51. R 3 Hydroxyacid Acyl CoA Synthetase  C120
   3 Hydroxydodecanoic acid + ATP + CoA → (R)-3-Hydroxydodecanoyl-CoA + AMP + Diphosphate  (cytosol)

52. R hydroxy acyl CoA thioesterase  C120
   (R)-3-Hydroxydodecanoyl-CoA + H2O → 3 Hydroxydodecanoic acid + CoA + H+  (cytosol)
   Genes: k141_11_17

53. R 3 Hydroxyacid Acyl CoA Synthetase  C121
   3 Hydroxydodecanoic 5 en acid + ATP + CoA → (R)-Hydroxydodecanoyl-5-en-CoA + AMP + Diphosphate  (cytosol)

54. R hydroxy acyl CoA thioesterase  C121
   (R)-Hydroxydodecanoyl-5-en-CoA + H2O → 3 Hydroxydodecanoic 5 en acid + CoA + H+  (cytosol)
   Genes: k141_11_17

55. R 3 Hydroxyacid Acyl CoA Synthetase  C121d6
   3 Hydroxydodecanoic 6 en acid + ATP + CoA → 3 hydroxy 6Z dodedecenyl CoA + AMP + Diphosphate  (cytosol)

56. R hydroxy acyl CoA thioesterase  C121d6
   3 hydroxy 6Z dodedecenyl CoA + H2O → 3 Hydroxydodecanoic 6 en acid + CoA + H+  (cytosol)
   Genes: k141_11_17

57. R 3 Hydroxyacid Acyl CoA Synthetase  C140
   3 Hydroxytetradecanoic acid + ATP + CoA → (R)-3-hydroxytetradecanoyl-coa + AMP + Diphosphate  (cytosol)

58. R hydroxy acyl CoA thioesterase  C140
   (R)-3-hydroxytetradecanoyl-coa + H2O → 3 Hydroxytetradecanoic acid + CoA + H+  (cytosol)
   Genes: k141_11_17

59. R 3 Hydroxyacid Acyl CoA Synthetase  C141
   3 hydroxy cis myristol 7 en + ATP + CoA → (R)-3-hydroxy-cis-myristol-7-eoyl-CoA + AMP + Diphosphate  (cytosol)

60. R hydroxy acyl CoA thioesterase  C141
   (R)-3-hydroxy-cis-myristol-7-eoyl-CoA + H2O → 3 hydroxy cis myristol 7 en + CoA + H+  (cytosol)
   Genes: k141_11_17

61. R 3 Hydroxyacid Acyl CoA Synthetase  C142
   3 hydroxy 5Z 8Z tetradecedienic acid + ATP + CoA → 3 hydroxy 5Z 8Z tetradecedienyl CoA + AMP + Diphosphate  (cytosol)

62. 3 hydroxyacyl Coa dehydratase   3R  3 hydroxy 5Z 8Z  tetradecedienyl CoA
   3 hydroxy 5Z 8Z tetradecedienyl CoA ⇌ H2O + Trans cis cis tetradec 2 5 8 trienoyl CoA  (cytosol)

63. R hydroxy acyl CoA thioesterase  C142
   3 hydroxy 5Z 8Z tetradecedienyl CoA + H2O → 3 hydroxy 5Z 8Z tetradecedienic acid + CoA + H+  (cytosol)
   Genes: k141_11_17

64. R 3 Hydroxyacid Acyl CoA Synthetase  C160
   3 Hydroxyhexadecanoic acid + ATP + CoA → 3 Hydroxyhexadecanoyl CoA + AMP + Diphosphate  (cytosol)

65. R hydroxy acyl CoA thioesterase  C160
   3 Hydroxyhexadecanoyl CoA + H2O → 3 Hydroxyhexadecanoic acid + CoA + H+  (cytosol)
   Genes: k141_11_17

66. R 3 Hydroxyacid Acyl CoA Synthetase  C50
   3 Hydroxypentanoic acid + ATP + CoA → 3 Hydroxpypentoyl CoA + AMP + Diphosphate  (cytosol)

67. R hydroxy acyl CoA thioesterase  C50
   3 Hydroxpypentoyl CoA + H2O → 3 Hydroxypentanoic acid + CoA + H+  (cytosol)
   Genes: k141_11_17

68. R 3 Hydroxyacid Acyl CoA Synthetase  C60
   3 hydroxyhexanoic acid + ATP + CoA → (R)-Hydroxyhexanoyl-CoA + AMP + Diphosphate  (cytosol)

69. R hydroxy acyl CoA thioesterase  C60
   (R)-Hydroxyhexanoyl-CoA + H2O → 3 hydroxyhexanoic acid + CoA + H+  (cytosol)
   Genes: k141_11_17

70. R 3 Hydroxyacid Acyl CoA Synthetase  C80
   3 hydroxyoctanoic acid + ATP + CoA → (R)-Hydroxyoctanoyl-CoA + AMP + Diphosphate  (cytosol)

71. R hydroxy acyl CoA thioesterase  C80
   (R)-Hydroxyoctanoyl-CoA + H2O → 3 hydroxyoctanoic acid + CoA + H+  (cytosol)
   Genes: k141_11_17

72. R 3 Hydroxyacid Acyl CoA Synthetase  Acetylthio C40
   3 Hydroxy 4 acetylthiobutanoic acid + ATP + CoA → 3 Hydroxy 4 acetylthiobutanyl CoA + AMP + Diphosphate  (cytosol)

73. R hydroxy acetylthio acyl CoA thioesterase  Acetylthio C40
   3 Hydroxy 4 acetylthiobutanyl CoA + H2O → 3 Hydroxy 4 acetylthiobutanoic acid + CoA + H+  (cytosol)
   Genes: k141_11_17